output_orthofinder_from_sf301 (PaulineGHG/aucomana): formaldehyde oxidation VII (THF pathway)
Organism: an organism or community that the file does not name
3 reactions and 2 genes.

1. 5,10-methylene-tetrahydrofolate dehydrogenase; 5,10-methylene-tetrahydrofolate cyclohydrolase (METHYLENETHFDEHYDROG-NADP-RXN)
   a 5,10-methylenetetrahydrofolate + NADP+ <=> a 5,10-methenyltetrahydrofolate + NADPH  (cytosol)
   Genes: EcHS_A0603

2. 5,10-methylene-tetrahydrofolate dehydrogenase; 5,10-methylene-tetrahydrofolate cyclohydrolase (METHENYLTHFCYCLOHYDRO-RXN)
   a 5,10-methenyltetrahydrofolate + H2O <=> an N10-formyltetrahydrofolate + H+  (cytosol)
   Genes: EcHS_A0603

3. formyltetrahydrofolate deformylase (FORMYLTHFDEFORMYL-RXN)
   an N10-formyltetrahydrofolate + H2O => a tetrahydrofolate + formate + H+  (cytosol)
   Genes: EcHS_A1340